One subsystem of bin6_SPAdes_re-assembly_contigs.fa_assembly.RAST.mdl (vicru93/Community-scale-metabolic-modelling-in-AD), a genome-scale metabolic model of an organism or community that the file does not name: 7 reactions and 18 genes.
The model file names no subsystems; reactions are grouped by the subsystem or pathway that their identifiers have in BiGG, VMH, KEGG or MetaCyc, so a group may be only a fragment of its pathway.

1. Lactose galactohydrolase, EC 3.2.1.108, 3.2.1.23
   H2O + LACT <-> D-Glucose + Galactose  (cytosol)
   Genes: bin6_SPAdes_re-assembly_contigs.fa_assembly.RAST.CDS.2219 and bin6_SPAdes_re-assembly_contigs.fa_assembly.RAST.CDS.1035_mRNA and bin6_SPAdes_re-assembly_contigs.fa_assembly.RAST.CDS.1866 and bin6_SPAdes_re-assembly_contigs.fa_assembly.RAST.CDS.1035 and bin6_SPAdes_re-assembly_contigs.fa_assembly.RAST.CDS.1590 and bin6_SPAdes_re-assembly_contigs.fa_assembly.RAST.CDS.1590_mRNA and bin6_SPAdes_re-assembly_contigs.fa_assembly.RAST.CDS.2219_mRNA and bin6_SPAdes_re-assembly_contigs.fa_assembly.RAST.CDS.1866_mRNA

2. Acetyl-CoA:maltose O-acetyltransferase, EC 2.3.1.79
   Acetyl-CoA + Maltose -> CoA + Acetyl-maltose  (cytosol)
   Genes: bin6_SPAdes_re-assembly_contigs.fa_assembly.RAST.CDS.678_mRNA and bin6_SPAdes_re-assembly_contigs.fa_assembly.RAST.CDS.678

3. ATP:D-fructose 6-phosphotransferase, EC 2.7.1.1, 2.7.1.4
   ATP + D-Fructose -> ADP + H+ + D-fructose-6-phosphate  (cytosol)
   Genes: bin6_SPAdes_re-assembly_contigs.fa_assembly.RAST.CDS.459_mRNA and bin6_SPAdes_re-assembly_contigs.fa_assembly.RAST.CDS.459

4. D-mannose-6-phosphate aldose-ketose-isomerase, EC 5.3.1.8
   D-mannose-6-phosphate <-> D-fructose-6-phosphate  (cytosol)
   Genes: bin6_SPAdes_re-assembly_contigs.fa_assembly.RAST.CDS.2939 and bin6_SPAdes_re-assembly_contigs.fa_assembly.RAST.CDS.2939_mRNA

5. Glycerone phosphate phosphohydrolase (alkaline optimum), EC 3.1.3.1, 3.1.3.2
   H2O + Glycerone-phosphate -> Phosphate + Glycerone  (cytosol)
   Genes: bin6_SPAdes_re-assembly_contigs.fa_assembly.RAST.CDS.1186_mRNA and bin6_SPAdes_re-assembly_contigs.fa_assembly.RAST.CDS.1186

6. Maltodextrin phosphorylase (maltohexaose)
   Phosphate + Maltohexaose <-> Glucose-1-phosphate + Maltopentaose  (cytosol)
   Genes: bin6_SPAdes_re-assembly_contigs.fa_assembly.RAST.CDS.1172_mRNA and bin6_SPAdes_re-assembly_contigs.fa_assembly.RAST.CDS.1172

7. Maltodextrin phosphorylase (maltopentaose)
   Phosphate + Maltopentaose <-> Glucose-1-phosphate + Maltotetraose  (cytosol)
   Genes: bin6_SPAdes_re-assembly_contigs.fa_assembly.RAST.CDS.1172_mRNA and bin6_SPAdes_re-assembly_contigs.fa_assembly.RAST.CDS.1172

Genes: bin6_SPAdes_re-assembly_contigs.fa_assembly.RAST.CDS.2219, bin6_SPAdes_re-assembly_contigs.fa_assembly.RAST.CDS.1035_mRNA, bin6_SPAdes_re-assembly_contigs.fa_assembly.RAST.CDS.1866, bin6_SPAdes_re-assembly_contigs.fa_assembly.RAST.CDS.1035, bin6_SPAdes_re-assembly_contigs.fa_assembly.RAST.CDS.1590, bin6_SPAdes_re-assembly_contigs.fa_assembly.RAST.CDS.1590_mRNA, bin6_SPAdes_re-assembly_contigs.fa_assembly.RAST.CDS.2219_mRNA, bin6_SPAdes_re-assembly_contigs.fa_assembly.RAST.CDS.1866_mRNA, bin6_SPAdes_re-assembly_contigs.fa_assembly.RAST.CDS.1172_mRNA, bin6_SPAdes_re-assembly_contigs.fa_assembly.RAST.CDS.1172, bin6_SPAdes_re-assembly_contigs.fa_assembly.RAST.CDS.678_mRNA, bin6_SPAdes_re-assembly_contigs.fa_assembly.RAST.CDS.678, bin6_SPAdes_re-assembly_contigs.fa_assembly.RAST.CDS.459_mRNA, bin6_SPAdes_re-assembly_contigs.fa_assembly.RAST.CDS.459, bin6_SPAdes_re-assembly_contigs.fa_assembly.RAST.CDS.2939, bin6_SPAdes_re-assembly_contigs.fa_assembly.RAST.CDS.2939_mRNA, bin6_SPAdes_re-assembly_contigs.fa_assembly.RAST.CDS.1186_mRNA, bin6_SPAdes_re-assembly_contigs.fa_assembly.RAST.CDS.1186

Subsystem: Alternate Carbon Metabolism